Drug metabolism - other enzymes in Chlamydia psittaci
Subsystem of 83554.74 (emmamglass/Bacterial_Pathogens_GENRE_Database), a genome-scale metabolic model of Chlamydia psittaci. It holds 3 reactions and 4 genes.
The model file names no subsystems; reactions are grouped by the subsystem or pathway that their identifiers have in BiGG, VMH, KEGG or MetaCyc, so a group may be only a fragment of its pathway.
Gene identifiers with a prefix, such as dau:Daud_2046, appear to be sequence matches in KEGG and can belong to other species.

1. 5'-deoxy-5-fluorocytidine aminohydrolase (rxn11749_c), EC 3.5.4.5
   5'-Deoxy-5-fluorocytidine + H2O + H+ ⇌ Doxifluridine + NH3  (cytosol)
   Genes: dau:Daud_2046

2. 6-thioinosine 5'-monophosphate:NAD+ oxidoreductase (rxn11768_c), EC 1.1.1.205
   6-Thioinosine 5'-monophosphate + H2O + NAD ⇌ 6-Thioxanthine 5'-monophosphate + NADH + H+  (cytosol)
   Genes: chp:CPSIT_0612 or psac:PSM36_3144

3. 6-Thioxanthine 5'-Monophosphate:L-Glutamine Amido-Ligase (Amp-Forming) (rxn11772_c), EC 6.3.5.2
   H2O + ATP + L-Glutamine + 6-Thioxanthine 5'-monophosphate ⇌ 6-Thioguanosine monophosphate + PPi + AMP + L-Glutamate + 3 H+  (cytosol)
   Genes: chp:CPSIT_0611